Cardiolipin Biosynthesis CL(18:0/16:0/18:0/16:1(9Z)) (SMP0078131, PW079147)

Organism: Bos taurus
Category: Metabolite Pathway / Metabolic
Propagated by homology from SMP0027933

Reactions
1. NADH + Dihydroxyacetone phosphate + Hydrogen Ion => NAD + Glycerol 3-phosphate; catalyst: Glycerol-3-phosphate dehydrogenase [NAD(+)], cytoplasmic (GPD1)
2. Stearoyl-CoA + Glycerol 3-phosphate => Coenzyme A + LPA(18:0/0:0); catalyst: Dihydroxyacetone phosphate acyltransferase (GNPAT)
3. LPA(18:0/0:0) + Palmityl-CoA => Coenzyme A + PA(18:0/16:0); catalyst: 1-acyl-sn-glycerol-3-phosphate acyltransferase delta (AGPAT4)
4. Transport: PA(18:0/16:0) [Mitochondrial Outer Membrane] => PA(18:0/16:0) [Mitochondrial Inner Membrane]
5. Cytidine triphosphate + PA(18:0/16:0) => Pyrophosphate + CDP-DG(18:0/16:0); catalyst: Phosphatidate cytidylyltransferase 2 (CDS2); EC 2.7.7.41
6. CDP-DG(18:0/16:0) + Glycerol 3-phosphate => Cytidine monophosphate + PGP(18:0/16:0); catalyst: CDP-diacylglycerol--glycerol-3-phosphate 3-phosphatidyltransferase, mitochondrial (PGS1); EC 2.7.8.5
7. Water + PGP(18:0/16:0) => PG(18:0/16:0) + Phosphate; catalyst: Protein tyrosine phosphatase, mitochondrial 1 (PTPMT1)
8. PG(18:0/16:0) + CDP-DG(18:0/16:1(9Z)) => Cytidine monophosphate + CL(18:0/16:0/18:0/16:1(9Z)); catalyst: CRLS1 protein (CRLS1)

Linked pathways
Glycolysis via Dihydroxyacetone phosphate

Proteins
Glycerol-3-phosphate dehydrogenase [NAD(+)], cytoplasmic (GPD1, Q5EA88); Phosphatidate cytidylyltransferase 2 (CDS2, A0JNC1); Dihydroxyacetone phosphate acyltransferase (GNPAT, A4IF87); CDP-diacylglycerol--glycerol-3-phosphate 3-phosphatidyltransferase, mitochondrial (PGS1, Q2KJ28); CRLS1 protein (CRLS1, A5PJS7); Protein tyrosine phosphatase, mitochondrial 1 (PTPMT1, Q2NKZ7); 1-acyl-sn-glycerol-3-phosphate acyltransferase delta (AGPAT4, Q5E9R2)

Metabolites
CDP-DG(18:0/16:0); CDP-DG(18:0/16:1(9Z)); CL(18:0/16:0/18:0/16:1(9Z)); Coenzyme A; Cytidine monophosphate; Cytidine triphosphate; Dihydroxyacetone phosphate; Glycerol 3-phosphate; Hydrogen Ion; LPA(18:0/0:0); NAD; NADH; PA(18:0/16:0); PG(18:0/16:0); PGP(18:0/16:0); Palmityl-CoA; Phosphate; Pyrophosphate; Stearoyl-CoA; Water

Summary
Cardiolipin (CL) is an important component of the inner mitochondrial membrane where it constitutes about 20% of the total lipid composition. It is essential for the optimal function of numerous enzymes that are involved in mitochondrial energy metabolism. (Wikipedia) Cardiolipin biosynthesis occurs mainly in the mitochondria, but there also exists an alternative synthesis route for CDP-diacylglycerol that takes place in the endoplasmic reticulum. This second route may supplement this pathway. All membrane-localized enzymes are coloured dark green in the image. First, dihydroxyacetone phosphate (or glycerone phosphate) from glycolysis is used by the cytosolic enzyme glycerol-3-phosphate dehydrogenase [NAD(+)] to synthesize sn-glycerol 3-phosphate. Second, the mitochondrial outer membrane enzyme glycerol-3-phosphate acyltransferase esterifies an acyl-group to the sn-1 position of sn-glycerol 3-phosphate to form 1-acyl-sn-glycerol 3-phosphate (lysophosphatidic acid or LPA). Third, the enzyme 1-acyl-sn-glycerol-3-phosphate acyltransferase converts LPA into phosphatidic acid (PA or 1,2-diacyl-sn-glycerol 3-phosphate) by esterifying an acyl-group to the sn-2 position of the glycerol backbone. PA is then transferred to the inner mitochondrial membrane to continue cardiolipin synthesis. Fourth, magnesium-dependent phosphatidate cytidylyltransferase catalyzes the conversion of PA into CDP-diacylglycerol. Fifth, CDP-diacylglycerol--glycerol-3-phosphate 3-phosphatidyltransferase synthesizes phosphatidylglycerophosphate (PGP). Sixth, phosphatidylglycerophosphatase and protein-tyrosine phosphatase dephosphorylates PGP to form phosphatidylglycerol (PG). Last, cardiolipin synthase catalyzes the synthesis of cardiolipin by transferring a phosphatidyl group from a second CDP-diacylglycerol to PG. It requires a divalent metal cation cofactor.

References
PMID 22409430, PMID 16305752, PMID 19393038